flavin biosynthesis III (fungi) in an organism or community that the file does not name
Subsystem of output_orthofinder_from_IAI1 (PaulineGHG/aucomana), a genome-scale metabolic model of an organism or community that the file does not name. It holds 6 reactions and 6 genes.

1. 3,4-dihydroxy-2-butanone-4-phosphate synthase
   D-ribulose 5-phosphate -> H+ + formate + 1-deoxy-L-glycero-tetrulose 4-phosphate  (cytosol)
   Genes: UTI89_C3483

2. GTP cyclohydrolase II
   3 H2O + GTP -> 2 H+ + diphosphate + 2,5-diamino-6-(5-phospho-D-ribosylamino)pyrimidin-4(3H)-one + formate  (cytosol)
   Genes: UTI89_C1548

3. riboflavin synthase, alpha subunit
   H+ + 2 6,7-dimethyl-8-(1-D-ribityl)lumazine -> 5-amino-6-(D-ribitylamino)uracil + riboflavin  (cytosol)
   Genes: (UTI89_C1853) or (UTI89_C0437)

4. bifunctional riboflavin kinase and FAD synthetase
   riboflavin + ATP -> FMN + ADP + H+  (cytosol)
   Genes: UTI89_C0027

5. bifunctional riboflavin kinase and FAD synthetase
   FMN + H+ + ATP <-> FAD + diphosphate  (cytosol)
   Genes: UTI89_C0027

6. 2,5-diamino-6-(5-phosphoribitylamino)pyrimidin-4(3H)-one deaminase
   H+ + 2,5-diamino-6-(5-phospho-D-ribitylamino)pyrimidin-4(3H)-one + H2O -> 5-amino-6-(5-phospho-D-ribitylamino)uracil + ammonium  (cytosol)
   Genes: UTI89_C0436

Genes: UTI89_C3483, UTI89_C0027, UTI89_C1548, UTI89_C1853, UTI89_C0437, UTI89_C0436